Glycerol-3-phosphate dehydrogenase [NAD(+)], cytoplasmic (gene GPD1, UniProt P21695, HMDBP00837, locus 12q12-q13); also called GPD-C, GPDH-C (part 144 of 162)

Organism: Homo sapiens

Pathways
De Novo Triacylglycerol Biosynthesis TG(8:0/22:0/a-15:0) (SMP37339); De Novo Triacylglycerol Biosynthesis TG(8:0/22:0/a-17:0) (SMP37340); De Novo Triacylglycerol Biosynthesis TG(8:0/22:0/a-21:0) (SMP37341); De Novo Triacylglycerol Biosynthesis TG(8:0/22:0/a-25:0) (SMP37342); De Novo Triacylglycerol Biosynthesis TG(8:0/22:0/i-12:0) (SMP37343); De Novo Triacylglycerol Biosynthesis TG(8:0/22:0/i-13:0) (SMP37344); De Novo Triacylglycerol Biosynthesis TG(8:0/22:0/i-14:0) (SMP37345); De Novo Triacylglycerol Biosynthesis TG(8:0/22:0/i-15:0) (SMP37346); De Novo Triacylglycerol Biosynthesis TG(8:0/22:0/i-16:0) (SMP37347); De Novo Triacylglycerol Biosynthesis TG(8:0/22:0/i-17:0) (SMP37348); De Novo Triacylglycerol Biosynthesis TG(8:0/22:0/i-18:0) (SMP37349); De Novo Triacylglycerol Biosynthesis TG(8:0/22:0/i-19:0) (SMP37350); De Novo Triacylglycerol Biosynthesis TG(8:0/22:0/i-20:0) (SMP37351); De Novo Triacylglycerol Biosynthesis TG(8:0/22:0/i-21:0) (SMP37352); De Novo Triacylglycerol Biosynthesis TG(8:0/22:0/i-22:0) (SMP37353); De Novo Triacylglycerol Biosynthesis TG(8:0/22:0/i-24:0) (SMP37354); De Novo Triacylglycerol Biosynthesis TG(8:0/8:0/10:0) (SMP26837); De Novo Triacylglycerol Biosynthesis TG(8:0/8:0/12:0) (SMP26800); De Novo Triacylglycerol Biosynthesis TG(8:0/8:0/13:0) (SMP26914); De Novo Triacylglycerol Biosynthesis TG(8:0/8:0/14:0) (SMP26817); De Novo Triacylglycerol Biosynthesis TG(8:0/8:0/15:0) (SMP26660); De Novo Triacylglycerol Biosynthesis TG(8:0/8:0/16:0) (SMP26744); De Novo Triacylglycerol Biosynthesis TG(8:0/8:0/17:0) (SMP26856); De Novo Triacylglycerol Biosynthesis TG(8:0/8:0/18:0) (SMP26903); De Novo Triacylglycerol Biosynthesis TG(8:0/8:0/19:0) (SMP26901); De Novo Triacylglycerol Biosynthesis TG(8:0/8:0/20:0) (SMP26939); De Novo Triacylglycerol Biosynthesis TG(8:0/8:0/21:0) (SMP26886); De Novo Triacylglycerol Biosynthesis TG(8:0/8:0/22:0) (SMP26642); De Novo Triacylglycerol Biosynthesis TG(8:0/8:0/8:0) (SMP16176); De Novo Triacylglycerol Biosynthesis TG(8:0/8:0/a-13:0) (SMP37355); De Novo Triacylglycerol Biosynthesis TG(8:0/8:0/a-15:0) (SMP37356); De Novo Triacylglycerol Biosynthesis TG(8:0/8:0/a-17:0) (SMP37357); De Novo Triacylglycerol Biosynthesis TG(8:0/8:0/a-21:0) (SMP37358); De Novo Triacylglycerol Biosynthesis TG(8:0/8:0/a-25:0) (SMP37359); De Novo Triacylglycerol Biosynthesis TG(8:0/8:0/i-12:0) (SMP37360); De Novo Triacylglycerol Biosynthesis TG(8:0/8:0/i-13:0) (SMP37361); De Novo Triacylglycerol Biosynthesis TG(8:0/8:0/i-14:0) (SMP37362); De Novo Triacylglycerol Biosynthesis TG(8:0/8:0/i-15:0) (SMP37363); De Novo Triacylglycerol Biosynthesis TG(8:0/8:0/i-16:0) (SMP37364); De Novo Triacylglycerol Biosynthesis TG(8:0/8:0/i-17:0) (SMP37365); De Novo Triacylglycerol Biosynthesis TG(8:0/8:0/i-18:0) (SMP37366); De Novo Triacylglycerol Biosynthesis TG(8:0/8:0/i-19:0) (SMP37367); De Novo Triacylglycerol Biosynthesis TG(8:0/8:0/i-20:0) (SMP37368); De Novo Triacylglycerol Biosynthesis TG(8:0/8:0/i-21:0) (SMP37369); De Novo Triacylglycerol Biosynthesis TG(8:0/8:0/i-22:0) (SMP37370); De Novo Triacylglycerol Biosynthesis TG(8:0/8:0/i-24:0) (SMP37371); De Novo Triacylglycerol Biosynthesis TG(8:0/a-13:0/10:0) (SMP37372); De Novo Triacylglycerol Biosynthesis TG(8:0/a-13:0/12:0) (SMP37373); De Novo Triacylglycerol Biosynthesis TG(8:0/a-13:0/13:0) (SMP37374); De Novo Triacylglycerol Biosynthesis TG(8:0/a-13:0/14:0) (SMP37375); De Novo Triacylglycerol Biosynthesis TG(8:0/a-13:0/15:0) (SMP37376); De Novo Triacylglycerol Biosynthesis TG(8:0/a-13:0/16:0) (SMP37377); De Novo Triacylglycerol Biosynthesis TG(8:0/a-13:0/17:0) (SMP37378); De Novo Triacylglycerol Biosynthesis TG(8:0/a-13:0/18:0) (SMP37379); De Novo Triacylglycerol Biosynthesis TG(8:0/a-13:0/19:0) (SMP37380); De Novo Triacylglycerol Biosynthesis TG(8:0/a-13:0/20:0) (SMP37381); De Novo Triacylglycerol Biosynthesis TG(8:0/a-13:0/21:0) (SMP37382); De Novo Triacylglycerol Biosynthesis TG(8:0/a-13:0/22:0) (SMP37383); De Novo Triacylglycerol Biosynthesis TG(8:0/a-13:0/a-13:0) (SMP37384); De Novo Triacylglycerol Biosynthesis TG(8:0/a-13:0/a-15:0) (SMP37385); De Novo Triacylglycerol Biosynthesis TG(8:0/a-13:0/a-17:0) (SMP37386); De Novo Triacylglycerol Biosynthesis TG(8:0/a-13:0/a-21:0) (SMP37387); De Novo Triacylglycerol Biosynthesis TG(8:0/a-13:0/a-25:0) (SMP37388); De Novo Triacylglycerol Biosynthesis TG(8:0/a-13:0/i-12:0) (SMP37389); De Novo Triacylglycerol Biosynthesis TG(8:0/a-13:0/i-13:0) (SMP37390); De Novo Triacylglycerol Biosynthesis TG(8:0/a-13:0/i-14:0) (SMP37391); De Novo Triacylglycerol Biosynthesis TG(8:0/a-13:0/i-15:0) (SMP37392); De Novo Triacylglycerol Biosynthesis TG(8:0/a-13:0/i-16:0) (SMP37393); De Novo Triacylglycerol Biosynthesis TG(8:0/a-13:0/i-17:0) (SMP37394); De Novo Triacylglycerol Biosynthesis TG(8:0/a-13:0/i-18:0) (SMP37395); De Novo Triacylglycerol Biosynthesis TG(8:0/a-13:0/i-19:0) (SMP37396); De Novo Triacylglycerol Biosynthesis TG(8:0/a-13:0/i-20:0) (SMP37397); De Novo Triacylglycerol Biosynthesis TG(8:0/a-13:0/i-21:0) (SMP37398); De Novo Triacylglycerol Biosynthesis TG(8:0/a-13:0/i-22:0) (SMP37399); De Novo Triacylglycerol Biosynthesis TG(8:0/a-13:0/i-24:0) (SMP37400); De Novo Triacylglycerol Biosynthesis TG(8:0/a-15:0/10:0) (SMP37401); De Novo Triacylglycerol Biosynthesis TG(8:0/a-15:0/12:0) (SMP37402); De Novo Triacylglycerol Biosynthesis TG(8:0/a-15:0/13:0) (SMP37403); De Novo Triacylglycerol Biosynthesis TG(8:0/a-15:0/14:0) (SMP37404); De Novo Triacylglycerol Biosynthesis TG(8:0/a-15:0/15:0) (SMP37405); De Novo Triacylglycerol Biosynthesis TG(8:0/a-15:0/16:0) (SMP37406); De Novo Triacylglycerol Biosynthesis TG(8:0/a-15:0/17:0) (SMP37407); De Novo Triacylglycerol Biosynthesis TG(8:0/a-15:0/18:0) (SMP37408); De Novo Triacylglycerol Biosynthesis TG(8:0/a-15:0/19:0) (SMP37409); De Novo Triacylglycerol Biosynthesis TG(8:0/a-15:0/20:0) (SMP37410); De Novo Triacylglycerol Biosynthesis TG(8:0/a-15:0/21:0) (SMP37411); De Novo Triacylglycerol Biosynthesis TG(8:0/a-15:0/22:0) (SMP37412); De Novo Triacylglycerol Biosynthesis TG(8:0/a-15:0/a-13:0) (SMP37413); De Novo Triacylglycerol Biosynthesis TG(8:0/a-15:0/a-15:0) (SMP37414); De Novo Triacylglycerol Biosynthesis TG(8:0/a-15:0/a-17:0) (SMP37415); De Novo Triacylglycerol Biosynthesis TG(8:0/a-15:0/a-21:0) (SMP37416); De Novo Triacylglycerol Biosynthesis TG(8:0/a-15:0/a-25:0) (SMP37417); De Novo Triacylglycerol Biosynthesis TG(8:0/a-15:0/i-12:0) (SMP37418); De Novo Triacylglycerol Biosynthesis TG(8:0/a-15:0/i-13:0) (SMP37419); De Novo Triacylglycerol Biosynthesis TG(8:0/a-15:0/i-14:0) (SMP37420); De Novo Triacylglycerol Biosynthesis TG(8:0/a-15:0/i-15:0) (SMP37421); De Novo Triacylglycerol Biosynthesis TG(8:0/a-15:0/i-16:0) (SMP37422); De Novo Triacylglycerol Biosynthesis TG(8:0/a-15:0/i-17:0) (SMP37423); De Novo Triacylglycerol Biosynthesis TG(8:0/a-15:0/i-18:0) (SMP37424); De Novo Triacylglycerol Biosynthesis TG(8:0/a-15:0/i-19:0) (SMP37425); De Novo Triacylglycerol Biosynthesis TG(8:0/a-15:0/i-20:0) (SMP37426); De Novo Triacylglycerol Biosynthesis TG(8:0/a-15:0/i-21:0) (SMP37427); De Novo Triacylglycerol Biosynthesis TG(8:0/a-15:0/i-22:0) (SMP37428); De Novo Triacylglycerol Biosynthesis TG(8:0/a-15:0/i-24:0) (SMP37429); De Novo Triacylglycerol Biosynthesis TG(8:0/a-17:0/10:0) (SMP37430); De Novo Triacylglycerol Biosynthesis TG(8:0/a-17:0/12:0) (SMP37431); De Novo Triacylglycerol Biosynthesis TG(8:0/a-17:0/13:0) (SMP37432); De Novo Triacylglycerol Biosynthesis TG(8:0/a-17:0/14:0) (SMP37433); De Novo Triacylglycerol Biosynthesis TG(8:0/a-17:0/15:0) (SMP37434); De Novo Triacylglycerol Biosynthesis TG(8:0/a-17:0/16:0) (SMP37435); De Novo Triacylglycerol Biosynthesis TG(8:0/a-17:0/17:0) (SMP37436); De Novo Triacylglycerol Biosynthesis TG(8:0/a-17:0/18:0) (SMP37437); De Novo Triacylglycerol Biosynthesis TG(8:0/a-17:0/19:0) (SMP37438); De Novo Triacylglycerol Biosynthesis TG(8:0/a-17:0/20:0) (SMP37439); De Novo Triacylglycerol Biosynthesis TG(8:0/a-17:0/21:0) (SMP37440); De Novo Triacylglycerol Biosynthesis TG(8:0/a-17:0/22:0) (SMP37441); De Novo Triacylglycerol Biosynthesis TG(8:0/a-17:0/a-13:0) (SMP37442); De Novo Triacylglycerol Biosynthesis TG(8:0/a-17:0/a-15:0) (SMP37443); De Novo Triacylglycerol Biosynthesis TG(8:0/a-17:0/a-17:0) (SMP37444); De Novo Triacylglycerol Biosynthesis TG(8:0/a-17:0/a-21:0) (SMP37445); De Novo Triacylglycerol Biosynthesis TG(8:0/a-17:0/a-25:0) (SMP37446); De Novo Triacylglycerol Biosynthesis TG(8:0/a-17:0/i-12:0) (SMP37447); De Novo Triacylglycerol Biosynthesis TG(8:0/a-17:0/i-13:0) (SMP37448); De Novo Triacylglycerol Biosynthesis TG(8:0/a-17:0/i-14:0) (SMP37449); De Novo Triacylglycerol Biosynthesis TG(8:0/a-17:0/i-15:0) (SMP37450); De Novo Triacylglycerol Biosynthesis TG(8:0/a-17:0/i-16:0) (SMP37451); De Novo Triacylglycerol Biosynthesis TG(8:0/a-17:0/i-17:0) (SMP37452); De Novo Triacylglycerol Biosynthesis TG(8:0/a-17:0/i-18:0) (SMP37453); De Novo Triacylglycerol Biosynthesis TG(8:0/a-17:0/i-19:0) (SMP37454); De Novo Triacylglycerol Biosynthesis TG(8:0/a-17:0/i-20:0) (SMP37455); De Novo Triacylglycerol Biosynthesis TG(8:0/a-17:0/i-21:0) (SMP37456); De Novo Triacylglycerol Biosynthesis TG(8:0/a-17:0/i-22:0) (SMP37457); De Novo Triacylglycerol Biosynthesis TG(8:0/a-17:0/i-24:0) (SMP37458); De Novo Triacylglycerol Biosynthesis TG(8:0/a-21:0/10:0) (SMP37459); De Novo Triacylglycerol Biosynthesis TG(8:0/a-21:0/12:0) (SMP37460); De Novo Triacylglycerol Biosynthesis TG(8:0/a-21:0/13:0) (SMP37461); De Novo Triacylglycerol Biosynthesis TG(8:0/a-21:0/14:0) (SMP37462); De Novo Triacylglycerol Biosynthesis TG(8:0/a-21:0/15:0) (SMP37463); De Novo Triacylglycerol Biosynthesis TG(8:0/a-21:0/16:0) (SMP37464); De Novo Triacylglycerol Biosynthesis TG(8:0/a-21:0/17:0) (SMP37465); De Novo Triacylglycerol Biosynthesis TG(8:0/a-21:0/18:0) (SMP37466); De Novo Triacylglycerol Biosynthesis TG(8:0/a-21:0/19:0) (SMP37467); De Novo Triacylglycerol Biosynthesis TG(8:0/a-21:0/20:0) (SMP37468); De Novo Triacylglycerol Biosynthesis TG(8:0/a-21:0/21:0) (SMP37469); De Novo Triacylglycerol Biosynthesis TG(8:0/a-21:0/22:0) (SMP37470); De Novo Triacylglycerol Biosynthesis TG(8:0/a-21:0/a-13:0) (SMP37471); De Novo Triacylglycerol Biosynthesis TG(8:0/a-21:0/a-15:0) (SMP37472); De Novo Triacylglycerol Biosynthesis TG(8:0/a-21:0/a-17:0) (SMP37473); De Novo Triacylglycerol Biosynthesis TG(8:0/a-21:0/a-21:0) (SMP37474); De Novo Triacylglycerol Biosynthesis TG(8:0/a-21:0/a-25:0) (SMP37475); De Novo Triacylglycerol Biosynthesis TG(8:0/a-21:0/i-12:0) (SMP37476); De Novo Triacylglycerol Biosynthesis TG(8:0/a-21:0/i-13:0) (SMP37477); De Novo Triacylglycerol Biosynthesis TG(8:0/a-21:0/i-14:0) (SMP37478); De Novo Triacylglycerol Biosynthesis TG(8:0/a-21:0/i-15:0) (SMP37479); De Novo Triacylglycerol Biosynthesis TG(8:0/a-21:0/i-16:0) (SMP37480); De Novo Triacylglycerol Biosynthesis TG(8:0/a-21:0/i-17:0) (SMP37481); De Novo Triacylglycerol Biosynthesis TG(8:0/a-21:0/i-18:0) (SMP37482); De Novo Triacylglycerol Biosynthesis TG(8:0/a-21:0/i-19:0) (SMP37483); De Novo Triacylglycerol Biosynthesis TG(8:0/a-21:0/i-20:0) (SMP37484); De Novo Triacylglycerol Biosynthesis TG(8:0/a-21:0/i-21:0) (SMP37485); De Novo Triacylglycerol Biosynthesis TG(8:0/a-21:0/i-22:0) (SMP37486); De Novo Triacylglycerol Biosynthesis TG(8:0/a-21:0/i-24:0) (SMP37487); De Novo Triacylglycerol Biosynthesis TG(8:0/a-25:0/10:0) (SMP37488); De Novo Triacylglycerol Biosynthesis TG(8:0/a-25:0/12:0) (SMP37489); De Novo Triacylglycerol Biosynthesis TG(8:0/a-25:0/13:0) (SMP37490); De Novo Triacylglycerol Biosynthesis TG(8:0/a-25:0/14:0) (SMP37491); De Novo Triacylglycerol Biosynthesis TG(8:0/a-25:0/15:0) (SMP37492); De Novo Triacylglycerol Biosynthesis TG(8:0/a-25:0/16:0) (SMP37493); De Novo Triacylglycerol Biosynthesis TG(8:0/a-25:0/17:0) (SMP37494); De Novo Triacylglycerol Biosynthesis TG(8:0/a-25:0/18:0) (SMP37495); De Novo Triacylglycerol Biosynthesis TG(8:0/a-25:0/19:0) (SMP37496); De Novo Triacylglycerol Biosynthesis TG(8:0/a-25:0/20:0) (SMP37497); De Novo Triacylglycerol Biosynthesis TG(8:0/a-25:0/21:0) (SMP37498); De Novo Triacylglycerol Biosynthesis TG(8:0/a-25:0/22:0) (SMP37499); De Novo Triacylglycerol Biosynthesis TG(8:0/a-25:0/a-13:0) (SMP37500); De Novo Triacylglycerol Biosynthesis TG(8:0/a-25:0/a-15:0) (SMP37501); De Novo Triacylglycerol Biosynthesis TG(8:0/a-25:0/a-17:0) (SMP37502); De Novo Triacylglycerol Biosynthesis TG(8:0/a-25:0/a-21:0) (SMP37503); De Novo Triacylglycerol Biosynthesis TG(8:0/a-25:0/a-25:0) (SMP37504); De Novo Triacylglycerol Biosynthesis TG(8:0/a-25:0/i-12:0) (SMP37505); De Novo Triacylglycerol Biosynthesis TG(8:0/a-25:0/i-13:0) (SMP37506); De Novo Triacylglycerol Biosynthesis TG(8:0/a-25:0/i-14:0) (SMP37507); De Novo Triacylglycerol Biosynthesis TG(8:0/a-25:0/i-15:0) (SMP37508); De Novo Triacylglycerol Biosynthesis TG(8:0/a-25:0/i-16:0) (SMP37509); De Novo Triacylglycerol Biosynthesis TG(8:0/a-25:0/i-17:0) (SMP37510); De Novo Triacylglycerol Biosynthesis TG(8:0/a-25:0/i-18:0) (SMP37511); De Novo Triacylglycerol Biosynthesis TG(8:0/a-25:0/i-19:0) (SMP37512); De Novo Triacylglycerol Biosynthesis TG(8:0/a-25:0/i-20:0) (SMP37513); De Novo Triacylglycerol Biosynthesis TG(8:0/a-25:0/i-21:0) (SMP37514); De Novo Triacylglycerol Biosynthesis TG(8:0/a-25:0/i-22:0) (SMP37515); De Novo Triacylglycerol Biosynthesis TG(8:0/a-25:0/i-24:0) (SMP37516); De Novo Triacylglycerol Biosynthesis TG(8:0/i-12:0/10:0) (SMP37517); De Novo Triacylglycerol Biosynthesis TG(8:0/i-12:0/12:0) (SMP37518); De Novo Triacylglycerol Biosynthesis TG(8:0/i-12:0/13:0) (SMP37519); De Novo Triacylglycerol Biosynthesis TG(8:0/i-12:0/14:0) (SMP37520); De Novo Triacylglycerol Biosynthesis TG(8:0/i-12:0/15:0) (SMP37521); De Novo Triacylglycerol Biosynthesis TG(8:0/i-12:0/16:0) (SMP37522); De Novo Triacylglycerol Biosynthesis TG(8:0/i-12:0/17:0) (SMP37523); De Novo Triacylglycerol Biosynthesis TG(8:0/i-12:0/18:0) (SMP37524); De Novo Triacylglycerol Biosynthesis TG(8:0/i-12:0/19:0) (SMP37525); De Novo Triacylglycerol Biosynthesis TG(8:0/i-12:0/20:0) (SMP37526); De Novo Triacylglycerol Biosynthesis TG(8:0/i-12:0/21:0) (SMP37527); De Novo Triacylglycerol Biosynthesis TG(8:0/i-12:0/22:0) (SMP37528); De Novo Triacylglycerol Biosynthesis TG(8:0/i-12:0/a-13:0) (SMP37529); De Novo Triacylglycerol Biosynthesis TG(8:0/i-12:0/a-15:0) (SMP37530); De Novo Triacylglycerol Biosynthesis TG(8:0/i-12:0/a-17:0) (SMP37531); De Novo Triacylglycerol Biosynthesis TG(8:0/i-12:0/a-21:0) (SMP37532); De Novo Triacylglycerol Biosynthesis TG(8:0/i-12:0/a-25:0) (SMP37533); De Novo Triacylglycerol Biosynthesis TG(8:0/i-12:0/i-12:0) (SMP37534); De Novo Triacylglycerol Biosynthesis TG(8:0/i-12:0/i-13:0) (SMP37535); De Novo Triacylglycerol Biosynthesis TG(8:0/i-12:0/i-14:0) (SMP37536); De Novo Triacylglycerol Biosynthesis TG(8:0/i-12:0/i-15:0) (SMP37537); De Novo Triacylglycerol Biosynthesis TG(8:0/i-12:0/i-16:0) (SMP37538); De Novo Triacylglycerol Biosynthesis TG(8:0/i-12:0/i-17:0) (SMP37539); De Novo Triacylglycerol Biosynthesis TG(8:0/i-12:0/i-18:0) (SMP37540); De Novo Triacylglycerol Biosynthesis TG(8:0/i-12:0/i-19:0) (SMP37541); De Novo Triacylglycerol Biosynthesis TG(8:0/i-12:0/i-20:0) (SMP37542); De Novo Triacylglycerol Biosynthesis TG(8:0/i-12:0/i-21:0) (SMP37543); De Novo Triacylglycerol Biosynthesis TG(8:0/i-12:0/i-22:0) (SMP37544); De Novo Triacylglycerol Biosynthesis TG(8:0/i-12:0/i-24:0) (SMP37545); De Novo Triacylglycerol Biosynthesis TG(8:0/i-13:0/10:0) (SMP37546); De Novo Triacylglycerol Biosynthesis TG(8:0/i-13:0/12:0) (SMP37547); De Novo Triacylglycerol Biosynthesis TG(8:0/i-13:0/13:0) (SMP37548); De Novo Triacylglycerol Biosynthesis TG(8:0/i-13:0/14:0) (SMP37549); De Novo Triacylglycerol Biosynthesis TG(8:0/i-13:0/15:0) (SMP37550); De Novo Triacylglycerol Biosynthesis TG(8:0/i-13:0/16:0) (SMP37551); De Novo Triacylglycerol Biosynthesis TG(8:0/i-13:0/17:0) (SMP37552); De Novo Triacylglycerol Biosynthesis TG(8:0/i-13:0/18:0) (SMP37553); De Novo Triacylglycerol Biosynthesis TG(8:0/i-13:0/19:0) (SMP37554); De Novo Triacylglycerol Biosynthesis TG(8:0/i-13:0/20:0) (SMP37555); De Novo Triacylglycerol Biosynthesis TG(8:0/i-13:0/21:0) (SMP37556); De Novo Triacylglycerol Biosynthesis TG(8:0/i-13:0/22:0) (SMP37557); De Novo Triacylglycerol Biosynthesis TG(8:0/i-13:0/a-13:0) (SMP37558); De Novo Triacylglycerol Biosynthesis TG(8:0/i-13:0/a-15:0) (SMP37559); De Novo Triacylglycerol Biosynthesis TG(8:0/i-13:0/a-17:0) (SMP37560); De Novo Triacylglycerol Biosynthesis TG(8:0/i-13:0/a-21:0) (SMP37561); De Novo Triacylglycerol Biosynthesis TG(8:0/i-13:0/a-25:0) (SMP37562); De Novo Triacylglycerol Biosynthesis TG(8:0/i-13:0/i-12:0) (SMP37563); De Novo Triacylglycerol Biosynthesis TG(8:0/i-13:0/i-13:0) (SMP37564); De Novo Triacylglycerol Biosynthesis TG(8:0/i-13:0/i-14:0) (SMP37565); De Novo Triacylglycerol Biosynthesis TG(8:0/i-13:0/i-15:0) (SMP37566); De Novo Triacylglycerol Biosynthesis TG(8:0/i-13:0/i-16:0) (SMP37567); De Novo Triacylglycerol Biosynthesis TG(8:0/i-13:0/i-17:0) (SMP37568); De Novo Triacylglycerol Biosynthesis TG(8:0/i-13:0/i-18:0) (SMP37569); De Novo Triacylglycerol Biosynthesis TG(8:0/i-13:0/i-19:0) (SMP37570); De Novo Triacylglycerol Biosynthesis TG(8:0/i-13:0/i-20:0) (SMP37571); De Novo Triacylglycerol Biosynthesis TG(8:0/i-13:0/i-21:0) (SMP37572); De Novo Triacylglycerol Biosynthesis TG(8:0/i-13:0/i-22:0) (SMP37573); De Novo Triacylglycerol Biosynthesis TG(8:0/i-13:0/i-24:0) (SMP37574); De Novo Triacylglycerol Biosynthesis TG(8:0/i-14:0/10:0) (SMP37575); De Novo Triacylglycerol Biosynthesis TG(8:0/i-14:0/12:0) (SMP37576); De Novo Triacylglycerol Biosynthesis TG(8:0/i-14:0/13:0) (SMP37577); De Novo Triacylglycerol Biosynthesis TG(8:0/i-14:0/14:0) (SMP37578); De Novo Triacylglycerol Biosynthesis TG(8:0/i-14:0/15:0) (SMP37579); De Novo Triacylglycerol Biosynthesis TG(8:0/i-14:0/16:0) (SMP37580); De Novo Triacylglycerol Biosynthesis TG(8:0/i-14:0/17:0) (SMP37581); De Novo Triacylglycerol Biosynthesis TG(8:0/i-14:0/18:0) (SMP37582); De Novo Triacylglycerol Biosynthesis TG(8:0/i-14:0/19:0) (SMP37583); De Novo Triacylglycerol Biosynthesis TG(8:0/i-14:0/20:0) (SMP37584); De Novo Triacylglycerol Biosynthesis TG(8:0/i-14:0/21:0) (SMP37585); De Novo Triacylglycerol Biosynthesis TG(8:0/i-14:0/22:0) (SMP37586); De Novo Triacylglycerol Biosynthesis TG(8:0/i-14:0/a-13:0) (SMP37587); De Novo Triacylglycerol Biosynthesis TG(8:0/i-14:0/a-15:0) (SMP37588); De Novo Triacylglycerol Biosynthesis TG(8:0/i-14:0/a-17:0) (SMP37589); De Novo Triacylglycerol Biosynthesis TG(8:0/i-14:0/a-21:0) (SMP37590); De Novo Triacylglycerol Biosynthesis TG(8:0/i-14:0/a-25:0) (SMP37591); De Novo Triacylglycerol Biosynthesis TG(8:0/i-14:0/i-12:0) (SMP37592); De Novo Triacylglycerol Biosynthesis TG(8:0/i-14:0/i-13:0) (SMP37593); De Novo Triacylglycerol Biosynthesis TG(8:0/i-14:0/i-14:0) (SMP37594); De Novo Triacylglycerol Biosynthesis TG(8:0/i-14:0/i-15:0) (SMP37595); De Novo Triacylglycerol Biosynthesis TG(8:0/i-14:0/i-16:0) (SMP37596); De Novo Triacylglycerol Biosynthesis TG(8:0/i-14:0/i-17:0) (SMP37597); De Novo Triacylglycerol Biosynthesis TG(8:0/i-14:0/i-18:0) (SMP37598); De Novo Triacylglycerol Biosynthesis TG(8:0/i-14:0/i-19:0) (SMP37599); De Novo Triacylglycerol Biosynthesis TG(8:0/i-14:0/i-20:0) (SMP37600); De Novo Triacylglycerol Biosynthesis TG(8:0/i-14:0/i-21:0) (SMP37601); De Novo Triacylglycerol Biosynthesis TG(8:0/i-14:0/i-22:0) (SMP37602); De Novo Triacylglycerol Biosynthesis TG(8:0/i-14:0/i-24:0) (SMP37603); De Novo Triacylglycerol Biosynthesis TG(8:0/i-15:0/10:0) (SMP37604); De Novo Triacylglycerol Biosynthesis TG(8:0/i-15:0/12:0) (SMP37605); De Novo Triacylglycerol Biosynthesis TG(8:0/i-15:0/13:0) (SMP37606); De Novo Triacylglycerol Biosynthesis TG(8:0/i-15:0/14:0) (SMP37607); De Novo Triacylglycerol Biosynthesis TG(8:0/i-15:0/15:0) (SMP37608); De Novo Triacylglycerol Biosynthesis TG(8:0/i-15:0/16:0) (SMP37609); De Novo Triacylglycerol Biosynthesis TG(8:0/i-15:0/17:0) (SMP37610); De Novo Triacylglycerol Biosynthesis TG(8:0/i-15:0/18:0) (SMP37611); De Novo Triacylglycerol Biosynthesis TG(8:0/i-15:0/19:0) (SMP37612); De Novo Triacylglycerol Biosynthesis TG(8:0/i-15:0/20:0) (SMP37613); De Novo Triacylglycerol Biosynthesis TG(8:0/i-15:0/21:0) (SMP37614); De Novo Triacylglycerol Biosynthesis TG(8:0/i-15:0/22:0) (SMP37615); De Novo Triacylglycerol Biosynthesis TG(8:0/i-15:0/a-13:0) (SMP37616); De Novo Triacylglycerol Biosynthesis TG(8:0/i-15:0/a-15:0) (SMP37617); De Novo Triacylglycerol Biosynthesis TG(8:0/i-15:0/a-17:0) (SMP37618); De Novo Triacylglycerol Biosynthesis TG(8:0/i-15:0/a-21:0) (SMP37619); De Novo Triacylglycerol Biosynthesis TG(8:0/i-15:0/a-25:0) (SMP37620); De Novo Triacylglycerol Biosynthesis TG(8:0/i-15:0/i-12:0) (SMP37621); De Novo Triacylglycerol Biosynthesis TG(8:0/i-15:0/i-13:0) (SMP37622); De Novo Triacylglycerol Biosynthesis TG(8:0/i-15:0/i-14:0) (SMP37623); De Novo Triacylglycerol Biosynthesis TG(8:0/i-15:0/i-15:0) (SMP37624); De Novo Triacylglycerol Biosynthesis TG(8:0/i-15:0/i-16:0) (SMP37625); De Novo Triacylglycerol Biosynthesis TG(8:0/i-15:0/i-17:0) (SMP37626); De Novo Triacylglycerol Biosynthesis TG(8:0/i-15:0/i-18:0) (SMP37627); De Novo Triacylglycerol Biosynthesis TG(8:0/i-15:0/i-19:0) (SMP37628); De Novo Triacylglycerol Biosynthesis TG(8:0/i-15:0/i-20:0) (SMP37629); De Novo Triacylglycerol Biosynthesis TG(8:0/i-15:0/i-21:0) (SMP37630); De Novo Triacylglycerol Biosynthesis TG(8:0/i-15:0/i-22:0) (SMP37631); De Novo Triacylglycerol Biosynthesis TG(8:0/i-15:0/i-24:0) (SMP37632); De Novo Triacylglycerol Biosynthesis TG(8:0/i-16:0/10:0) (SMP37633); De Novo Triacylglycerol Biosynthesis TG(8:0/i-16:0/12:0) (SMP37634); De Novo Triacylglycerol Biosynthesis TG(8:0/i-16:0/13:0) (SMP37635); De Novo Triacylglycerol Biosynthesis TG(8:0/i-16:0/14:0) (SMP37636); De Novo Triacylglycerol Biosynthesis TG(8:0/i-16:0/15:0) (SMP37637); De Novo Triacylglycerol Biosynthesis TG(8:0/i-16:0/16:0) (SMP37638); De Novo Triacylglycerol Biosynthesis TG(8:0/i-16:0/17:0) (SMP37639); De Novo Triacylglycerol Biosynthesis TG(8:0/i-16:0/18:0) (SMP37640); De Novo Triacylglycerol Biosynthesis TG(8:0/i-16:0/19:0) (SMP37641); De Novo Triacylglycerol Biosynthesis TG(8:0/i-16:0/20:0) (SMP37642); De Novo Triacylglycerol Biosynthesis TG(8:0/i-16:0/21:0) (SMP37643); De Novo Triacylglycerol Biosynthesis TG(8:0/i-16:0/22:0) (SMP37644); De Novo Triacylglycerol Biosynthesis TG(8:0/i-16:0/a-13:0) (SMP37645)